Metabolic pathways - Triplophysa dalaica (part 3 of 13)
KEGG pathway tdw01100
Organism: Triplophysa dalaica (Eukaryotes > Animals > Fishes > Cypriniformes)
Genes are placed on KEGG's reference pathway by orthology. The organism may not use every step.

N-glycan biosynthesis, complex type (module M00075, complete in this genome):
5) (GlcNAc)5 (Man)3 (Asn)1 <=> (GlcNAc)6 (Man)3 (Asn)1. UDP-N-acetyl-D-glucosamine + G00020 <=> UDP + G00021 (R05991, EC 2.4.1.155). Catalysed by alpha-1,3(6)-mannosylglycoprotein beta-1,6-N-acetyl-glucosaminyltransferase: mgat5 (130429627); mannosyl alpha-1,6-glycoprotein beta-1,6-N-acetyl-glucosaminyltransferase, isozyme B: mgat5b (130426821).
6) (GlcNAc)6 (Man)3 (Asn)1 <=> (GlcNAc)7 (Man)3 (Asn)1. UDP-N-acetyl-D-glucosamine + G00021 <=> UDP + G00022 (R05992, EC 2.4.1.201). Catalysed by alpha-1,3-mannosylglycoprotein beta-1,4-N-acetylglucosaminyltransferase C: zgc:101663 (130409295), mgat4c (130435158).
7) From the product of step 2: (GlcNAc)4 (Man)3 (Asn)1 <=> Core fucose. GDP-L-fucose + G00015 <=> GDP + Core fucose (R05988, EC 2.4.1.68). Catalysed by glycoprotein 6-alpha-L-fucosyltransferase: fut8b (130434495), fut8a (130437173).
8) Core fucose <=> (Gal)2 (GlcNAc)4 (LFuc)1 (Man)3 (Asn)1. 2 UDP-D-galactose + Core fucose <=> 2 UDP + G00017 (R05989, EC 2.4.1.38). Catalysed by beta-1,4-galactosyltransferase 1: b4galt1 (130407450), b4galt1l (130437806); beta-1,4-galactosyltransferase 2: b4galt2 (130417798); beta-1,4-galactosyltransferase 3: b4galt3 (130408966), si:dkey-199f5.8 (130432940).
9) (Gal)2 (GlcNAc)4 (LFuc)1 (Man)3 (Asn)1 <=> DS 3. 2 CMP-N-acetylneuraminate + G00017 <=> 2 CMP + DS 3 (R05990, EC 2.4.3.1). Catalysed by beta-galactoside alpha-2,6-sialyltransferase (sialyltransferase 1): st6gal1 (130407443).

Adenine ribonucleotide degradation, AMP => Urate (module M00958, complete in this genome):
1) AMP <=> IMP. AMP + H2O <=> IMP + Ammonia (R00181, EC 3.5.4.6). Catalysed by AMP deaminase: ampd3a (130419238), ampd2a (130429694), ampd3b (130435555), ampd1 (130439914), ampd2b (130440252).
2) IMP <=> Inosine. IMP + H2O <=> Inosine + Orthophosphate (R01126, EC 3.1.3.5). Catalysed by 5'-nucleotidase: nt5c2l1 (130412019), 130413792, nt5c1bb (130420051), nt5c1ba (130431320), 130431323, nt5c2a (130432216), nt5c1ab (130436942), 130438878, nt5c2b (130439983); 5'-nucleotidase: nt5e (130433913).
3) From the substrate of step 1: AMP <=> Adenosine. AMP + H2O <=> Adenosine + Orthophosphate (R00183, EC 3.1.3.5). Catalysed by 5'-nucleotidase: nt5c2l1, 130413792, nt5c1bb, nt5c1ba, 130431323, nt5c2a, nt5c1ab, 130438878, nt5c2b; 5'-nucleotidase: nt5e.
4) Adenosine <=> Inosine. Adenosine + H2O <=> Inosine + Ammonia (R01560, EC 3.5.4.4). Catalysed by adenosine deaminase: ada (130409138); purine-nucleoside/S-methyl-5'-thioadenosine phosphorylase / adenosine deaminase: lacc1; adenosine deaminase CECR1: ada2a (130414243), ada2b (130420980).
5) Inosine <=> Hypoxanthine. Inosine + Orthophosphate <=> Hypoxanthine + alpha-D-Ribose 1-phosphate (R01863, EC 2.4.2.1). Catalysed by purine-nucleoside phosphorylase: pnp4a (130410165), pnp5b (130417360), pnp5a (130426918), pnp4b (130433084), pnp6 (130435889); purine-nucleoside/S-methyl-5'-thioadenosine phosphorylase / adenosine deaminase: lacc1.
6) Hypoxanthine <=> Xanthine. Hypoxanthine + NAD+ + H2O <=> Xanthine + NADH + H+ (R01768, EC 1.17.1.4). Catalysed by xanthine dehydrogenase/oxidase: xdh (130436998). Alternatively: Hypoxanthine + Oxygen + H2O <=> Xanthine + Hydrogen peroxide (R01769, EC 1.17.3.2). Catalysed by xanthine dehydrogenase/oxidase: xdh.
7) Xanthine <=> Urate. Xanthine + NAD+ + H2O <=> Urate + NADH + H+ (R02103, EC 1.17.1.4). Catalysed by xanthine dehydrogenase/oxidase: xdh. Alternatively: Xanthine + H2O + Oxygen <=> Urate + Hydrogen peroxide (R02107, EC 1.17.3.2). Catalysed by xanthine dehydrogenase/oxidase: xdh.

Deoxyribonucleotide biosynthesis, ADP/GDP/CDP/UDP => dATP/dGTP/dCTP/dUTP (module M00053, complete in this genome):
1) ADP <=> dADP. dADP + Thioredoxin disulfide + H2O <=> Thioredoxin + ADP (R02017, EC 1.17.4.1). Catalysed by ribonucleoside-diphosphate reductase subunit M1: rrm1 (130408329); ribonucleoside-diphosphate reductase subunit M2: 130434966.
2) dADP <=> dATP. ATP + dADP <=> ADP + dATP (R01137, EC 2.7.4.6). Catalysed by nucleoside-diphosphate kinase: 130415794, nme7 (130425227), nme4 (130425614), nme3 (130425621), nme6 (130434382), nme2a (130439417); adenylate/nucleoside-diphosphate kinase: ak9 (130433917).
3) New starting compound: GDP <=> dGDP. dGDP + Thioredoxin disulfide + H2O <=> GDP + Thioredoxin (R02019, EC 1.17.4.1). Catalysed by ribonucleoside-diphosphate reductase subunit M1: rrm1; ribonucleoside-diphosphate reductase subunit M2: 130434966.
4) dGDP <=> dGTP. ATP + dGDP <=> ADP + dGTP (R01857, EC 2.7.4.6). Catalysed by nucleoside-diphosphate kinase: 130415794, nme7, nme4, nme3, nme6, nme2a; adenylate/nucleoside-diphosphate kinase: ak9.
5) New starting compound: CDP <=> dCDP. dCDP + Thioredoxin disulfide + H2O <=> Thioredoxin + CDP (R02024, EC 1.17.4.1). Catalysed by ribonucleoside-diphosphate reductase subunit M1: rrm1; ribonucleoside-diphosphate reductase subunit M2: 130434966.
6) dCDP <=> dCTP. ATP + dCDP <=> ADP + dCTP (R02326, EC 2.7.4.6). Catalysed by nucleoside-diphosphate kinase: 130415794, nme7, nme4, nme3, nme6, nme2a; adenylate/nucleoside-diphosphate kinase: ak9.
7) New starting compound: UDP <=> dUDP. dUDP + Thioredoxin disulfide + H2O <=> Thioredoxin + UDP (R02018, EC 1.17.4.1). Catalysed by ribonucleoside-diphosphate reductase subunit M1: rrm1; ribonucleoside-diphosphate reductase subunit M2: 130434966.
8) dUDP <=> dUTP. ATP + dUDP <=> ADP + dUTP (R02331, EC 2.7.4.6). Catalysed by nucleoside-diphosphate kinase: 130415794, nme7, nme4, nme3, nme6, nme2a; adenylate/nucleoside-diphosphate kinase: ak9.

Glucuronate pathway (uronate pathway) (module M00014, complete in this genome):
1) UDP-glucose <=> UDP-glucuronate. UDP-glucose + H2O + 2 NAD+ <=> UDP-glucuronate + 2 NADH + 2 H+ (R00286, EC 1.1.1.22). Catalysed by UDPglucose 6-dehydrogenase: ugdh (130406900).
2) UDP-glucuronate <=> beta-D-Glucuronoside. UDP-glucuronate + ROH <=> UDP + beta-D-Glucuronoside (R01383, EC 2.4.1.17). Catalysed by glucuronosyltransferase: 130414120, 130417089, 130417112, 130419937, ugt5g1 (130426546), 130435367, 130435369, ugt5f1 (130435468).
3) beta-D-Glucuronoside <=> D-Glucuronate. H2O + beta-D-Glucuronoside <=> D-Glucuronate + Alcohol (R01478, EC 3.2.1.31). Catalysed by beta-glucuronidase: gusb (130420098); klotho: kl (130412006).
4) D-Glucuronate <=> L-Gulonate. L-Gulonate + NADP+ <=> D-Glucuronate + NADPH + H+ (R01481, EC 1.1.1.2). Catalysed by alcohol dehydrogenase (NADP+): akr1a1b (130425100).
5) L-Gulonate <=> 3-Dehydro-L-gulonate. L-Gulonate + NAD+ <=> 3-Dehydro-L-gulonate + NADH + H+ (R02640, EC 1.1.1.45). Catalysed by L-gulonate 3-dehydrogenase: cryl1 (130427123).
6) 3-Dehydro-L-gulonate <=> L-Xylulose. Reaction R01905. No gene is listed for this step.
7) L-Xylulose <=> Xylitol. Xylitol + NADP+ <=> L-Xylulose + NADPH + H+ (R01904, EC 1.1.1.10). Catalysed by L-xylulose reductase: dcxr (130439002).
8) Xylitol <=> D-Xylulose. Xylitol + NAD+ <=> D-Xylulose + NADH + H+ (R01896, EC 1.1.1.14). Catalysed by L-iditol 2-dehydrogenase: sord (130421969).
9) D-Xylulose <=> D-Xylulose 5-phosphate. ATP + D-Xylulose <=> ADP + D-Xylulose 5-phosphate (R01639, EC 2.7.1.17). Catalysed by xylulokinase: xylb (130413405).

Heparan sulfate degradation (module M00078, complete in this genome):
1) Heparan sulfate <=> (GlcA)2 (GlcN)1 (GlcNAc)1 (LIdoA)1 (S)4. Heparan sulfate + H2O <=> Heparan sulfate + G13034 (R07811, EC 3.2.1.166, 3.2.1.-). Catalysed by heparanase: hpse (130407903); heparanase 2: hpse2 (130431495).
2) (GlcA)2 (GlcN)1 (GlcNAc)1 (LIdoA)1 (S)4 <=> (GlcA)2 (GlcN)1 (GlcNAc)1 (LIdoA)1 (S)3. G13034 + H2O <=> G13035 + Sulfate (R07812, EC 3.1.6.13). Catalysed by iduronate 2-sulfatase: ids (130438362).
3) (GlcA)2 (GlcN)1 (GlcNAc)1 (LIdoA)1 (S)3 <=> (GlcA)2 (GlcN)1 (GlcNAc)1 (S)3. G13035 + H2O <=> G13036 + L-Iduronic acid (R07813, EC 3.2.1.76). Catalysed by L-iduronidase: idua (130420218).
4) (GlcA)2 (GlcN)1 (GlcNAc)1 (S)3 <=> (GlcA)2 (GlcN)1 (GlcNAc)1 (S)2. G13036 + H2O <=> G13037 + Sulfate (R07814, EC 3.10.1.1). Catalysed by N-sulfoglucosamine sulfohydrolase: sgsh (130430044).
5) (GlcA)2 (GlcN)1 (GlcNAc)1 (S)2 <=> (GlcA)2 (GlcNAc)2 (S)2. Acetyl-CoA + G13037 <=> CoA + G13038 (R07815, EC 2.3.1.78). Catalysed by heparan-alpha-glucosaminide N-acetyltransferase: si:dkey-192p21.6 (130431360), hgsnat (130439468).
6) (GlcA)2 (GlcNAc)2 (S)2 <=> (GlcA)2 (GlcNAc)1 (S)2. G13038 + H2O <=> G13039 + N-Acetyl-D-glucosamine (R07816, EC 3.2.1.50). Catalysed by alpha-N-acetylglucosaminidase: naglu (130413613).
7) (GlcA)2 (GlcNAc)1 (S)2 <=> (GlcA)2 (GlcNAc)1 (S)1. Reaction R07817. No gene is listed for this step.
8) (GlcA)2 (GlcNAc)1 (S)1 <=> (GlcA)1 (GlcNAc)1 (S)1. G13040 + H2O <=> G09660 + D-Glucuronate (R07818, EC 3.2.1.31). Catalysed by beta-glucuronidase: gusb.
9) (GlcA)1 (GlcNAc)1 (S)1 <=> (GlcA)1 (GlcNAc)1. G09660 + H2O <=> G02632 + Sulfate (R07819, EC 3.1.6.14). Catalysed by N-acetylglucosamine-6-sulfatase: gnsb (130411600), gnsa (130420325).

beta-Oxidation, peroxisome, VLCFA (module M00861, complete in this genome):
1) (6Z,9Z,12Z,15Z,18Z,21Z)-Tetracosahexaenoyl-CoA => (2E,6Z,9Z,12Z,15Z,18Z,21Z)-Tetracosaheptaenoyl-CoA. (6Z,9Z,12Z,15Z,18Z,21Z)-Tetracosahexaenoyl-CoA + Oxygen <=> (2E,6Z,9Z,12Z,15Z,18Z,21Z)-Tetracosaheptaenoyl-CoA + Hydrogen peroxide (R07934, EC 1.3.3.6). Catalysed by acyl-CoA oxidase: acox3, acox1.
2) (2E,6Z,9Z,12Z,15Z,18Z,21Z)-Tetracosaheptaenoyl-CoA => (3R,6Z,9Z,12Z,15Z,18Z,21Z)-3-Hydroxytetracosahexaenoyl-CoA. (3R,6Z,9Z,12Z,15Z,18Z,21Z)-3-Hydroxytetracosahexaenoyl-CoA <=> (2E,6Z,9Z,12Z,15Z,18Z,21Z)-Tetracosaheptaenoyl-CoA + H2O (R07935, EC 4.2.1.119). Catalysed by (3R)-3-hydroxyacyl-CoA dehydrogenase / 3a,7a,12a-trihydroxy-5b-cholest-24-enoyl-CoA hydratase / enoyl-CoA hydratase 2: hsd17b4 (130407013).
3) (3R,6Z,9Z,12Z,15Z,18Z,21Z)-3-Hydroxytetracosahexaenoyl-CoA => (6Z,9Z,12Z,15Z,18Z,21Z)-3-Oxotetracosahexaenoyl-CoA. (3R,6Z,9Z,12Z,15Z,18Z,21Z)-3-Hydroxytetracosahexaenoyl-CoA + NAD+ <=> (6Z,9Z,12Z,15Z,18Z,21Z)-3-Oxotetracosahexaenoyl-CoA + NADH + H+ (R07936, EC 1.1.1.-). Catalysed by (3R)-3-hydroxyacyl-CoA dehydrogenase / 3a,7a,12a-trihydroxy-5b-cholest-24-enoyl-CoA hydratase / enoyl-CoA hydratase 2: hsd17b4.
4) (6Z,9Z,12Z,15Z,18Z,21Z)-3-Oxotetracosahexaenoyl-CoA => (4Z,7Z,10Z,13Z,16Z,19Z)-Docosahexaenoyl-CoA. (4Z,7Z,10Z,13Z,16Z,19Z)-Docosahexaenoyl-CoA + Acetyl-CoA <=> CoA + (6Z,9Z,12Z,15Z,18Z,21Z)-3-Oxotetracosahexaenoyl-CoA (R07937, EC 2.3.1.16, 2.3.1.176). Catalysed by acetyl-CoA acyltransferase 1: acaa1; sterol carrier protein 2: scp2a (130418376).
5) New starting compound: (6Z,9Z,12Z,15Z,18Z)-Tetracosapentaenoyl-CoA => (2E,6Z,9Z,12Z,15Z,18Z)-Tetracosahexaenoyl-CoA. (6Z,9Z,12Z,15Z,18Z)-Tetracosapentaenoyl-CoA + Oxygen <=> (2E,6Z,9Z,12Z,15Z,18Z)-Tetracosahexaenoyl-CoA + Hydrogen peroxide (R07950, EC 1.3.3.6). Catalysed by acyl-CoA oxidase: acox3, acox1.
6) (2E,6Z,9Z,12Z,15Z,18Z)-Tetracosahexaenoyl-CoA => (3R,6Z,9Z,12Z,15Z,18Z)-3-Hydroxytetracosapentaenoyl-CoA. (3R,6Z,9Z,12Z,15Z,18Z)-3-Hydroxytetracosapentaenoyl-CoA <=> (2E,6Z,9Z,12Z,15Z,18Z)-Tetracosahexaenoyl-CoA + H2O (R07951, EC 4.2.1.119). Catalysed by (3R)-3-hydroxyacyl-CoA dehydrogenase / 3a,7a,12a-trihydroxy-5b-cholest-24-enoyl-CoA hydratase / enoyl-CoA hydratase 2: hsd17b4.
7) (3R,6Z,9Z,12Z,15Z,18Z)-3-Hydroxytetracosapentaenoyl-CoA => (6Z,9Z,12Z,15Z,18Z)-3-Oxotetracosapentaenoyl-CoA. (3R,6Z,9Z,12Z,15Z,18Z)-3-Hydroxytetracosapentaenoyl-CoA + NAD+ <=> (6Z,9Z,12Z,15Z,18Z)-3-Oxotetracosapentaenoyl-CoA + NADH + H+ (R07952, EC 1.1.1.-). Catalysed by (3R)-3-hydroxyacyl-CoA dehydrogenase / 3a,7a,12a-trihydroxy-5b-cholest-24-enoyl-CoA hydratase / enoyl-CoA hydratase 2: hsd17b4.
8) (6Z,9Z,12Z,15Z,18Z)-3-Oxotetracosapentaenoyl-CoA => (4Z,7Z,10Z,13Z,16Z)-Docosapentaenoyl-CoA. (4Z,7Z,10Z,13Z,16Z)-Docosapentaenoyl-CoA + Acetyl-CoA <=> CoA + (6Z,9Z,12Z,15Z,18Z)-3-Oxotetracosapentaenoyl-CoA (R07953, EC 2.3.1.16, 2.3.1.176). Catalysed by acetyl-CoA acyltransferase 1: acaa1; sterol carrier protein 2: scp2a.

Ubiquinone biosynthesis, eukaryotes, 4-hydroxybenzoate + polyprenyl-PP => ubiquinone (module M00128, complete in this genome):
1) 4-Hydroxybenzoate + all-trans-Polyprenyl diphosphate <=> 4-Hydroxy-3-polyprenylbenzoate. all-trans-Polyprenyl diphosphate + 4-Hydroxybenzoate <=> 4-Hydroxy-3-polyprenylbenzoate + Diphosphate (R05000, EC 2.5.1.39). Catalysed by 4-hydroxybenzoate polyprenyltransferase: coq2 (130419566).
2) 4-Hydroxy-3-polyprenylbenzoate <=> 3,4-Dihydroxy-5-polyprenylbenzoate. 4-Hydroxy-3-polyprenylbenzoate + 2 Reduced [2Fe-2S] ferredoxin + Oxygen + 2 H+ <=> 3,4-Dihydroxy-5-polyprenylbenzoate + 2 Oxidized [2Fe-2S] ferredoxin + H2O (R08770, EC 1.14.15.45). Catalysed by 4-hydroxy-3-polyprenylbenzoate 5-hydroxylase / 2-methoxy-6-polyprenylphenol 4-hydroxylase: coq6 (130436497).
3) 3,4-Dihydroxy-5-polyprenylbenzoate <=> 3-Methoxy-4-hydroxy-5-polyprenylbenzoate. 3,4-Dihydroxy-5-polyprenylbenzoate + S-Adenosyl-L-methionine <=> 3-Methoxy-4-hydroxy-5-polyprenylbenzoate + S-Adenosyl-L-homocysteine (R08771, EC 2.1.1.114). Catalysed by polyprenyldihydroxybenzoate methyltransferase / 3-demethylubiquinol 3-O-methyltransferase: coq3 (130432872).
4) 3-Methoxy-4-hydroxy-5-polyprenylbenzoate <=> 2-Polyprenyl-6-methoxyphenol. 3-Methoxy-4-hydroxy-5-polyprenylbenzoate <=> 2-Polyprenyl-6-methoxyphenol + CO2 (R08772, EC 4.1.1.130). Catalysed by 4-hydroxy-3-methoxy-5-polyprenylbenzoate decarboxylase: coq4 (130419592).
5) 2-Polyprenyl-6-methoxyphenol <=> 2-Methoxy-6-all-trans-polyprenyl-1,4-benzoquinol. 2-Polyprenyl-6-methoxyphenol + 2 Reduced [2Fe-2S] ferredoxin + Oxygen + 2 H+ <=> 2-Methoxy-6-all-trans-polyprenyl-1,4-benzoquinol + 2 Oxidized [2Fe-2S] ferredoxin + H2O (R13426, EC 1.14.15.46). Catalysed by 4-hydroxy-3-polyprenylbenzoate 5-hydroxylase / 2-methoxy-6-polyprenylphenol 4-hydroxylase: coq6.
6) 2-Methoxy-6-all-trans-polyprenyl-1,4-benzoquinol <=> 5-Methoxy-2-methyl-3-(all-trans-polyprenyl)benzene-1,4-diol. S-Adenosyl-L-methionine + 2-Methoxy-6-all-trans-polyprenyl-1,4-benzoquinol <=> S-Adenosyl-L-homocysteine + 5-Methoxy-2-methyl-3-(all-trans-polyprenyl)benzene-1,4-diol (R09737, EC 2.1.1.201). Catalysed by 2-methoxy-6-polyprenyl-1,4-benzoquinol methylase: coq5 (130419431).
7) 5-Methoxy-2-methyl-3-(all-trans-polyprenyl)benzene-1,4-diol => 2-Polyprenyl-3-methyl-6-methoxy-1,4-benzoquinone. Reaction R13456. No gene is listed for this step.
8) 2-Polyprenyl-3-methyl-6-methoxy-1,4-benzoquinone <=> 2-Polyprenyl-3-methyl-5-hydroxy-6-methoxy-1,4-benzoquinone. 2-Polyprenyl-3-methyl-6-methoxy-1,4-benzoquinone + NADH + Oxygen <=> 2-Polyprenyl-3-methyl-5-hydroxy-6-methoxy-1,4-benzoquinone + NAD+ + H2O (R13408, EC 1.14.13.253). Catalysed by 3-demethoxyubiquinone 3-hydroxylase (NADH): coq7 (130424724).
9) 2-Polyprenyl-3-methyl-5-hydroxy-6-methoxy-1,4-benzoquinone <=> Ubiquinone. 2-Polyprenyl-3-methyl-5-hydroxy-6-methoxy-1,4-benzoquinone + S-Adenosyl-L-methionine <=> Ubiquinone + S-Adenosyl-L-homocysteine (R08781, EC 2.1.1.64). Catalysed by polyprenyldihydroxybenzoate methyltransferase / 3-demethylubiquinol 3-O-methyltransferase: coq3.

Tryptophan metabolism, tryptophan => kynurenine => 2-aminomuconate (module M00038, complete in this genome):
1) L-Tryptophan <=> L-Formylkynurenine. L-Tryptophan + Oxygen <=> L-Formylkynurenine (R00678, EC 1.13.11.11). Catalysed by tryptophan 2,3-dioxygenase: tdo2b (130409898), tdo2a (130437972).
2) L-Formylkynurenine <=> L-Kynurenine. L-Formylkynurenine + H2O <=> Formate + L-Kynurenine (R01959, EC 3.5.1.9). Catalysed by arylformamidase: afmid (130410138).
3) L-Kynurenine <=> 3-Hydroxy-L-kynurenine. L-Kynurenine + Oxygen + NADPH + H+ <=> 3-Hydroxy-L-kynurenine + NADP+ + H2O (R01960, EC 1.14.13.9). Catalysed by kynurenine 3-monooxygenase: 130431748.
4) 3-Hydroxy-L-kynurenine <=> 3-Hydroxyanthranilate. 3-Hydroxy-L-kynurenine + H2O <=> 3-Hydroxyanthranilate + L-Alanine (R02668, EC 3.7.1.3). Catalysed by kynureninase: 130424241.
5) 3-Hydroxyanthranilate <=> 2-Amino-3-carboxymuconate semialdehyde. 3-Hydroxyanthranilate + Oxygen <=> 2-Amino-3-carboxymuconate semialdehyde (R02665, EC 1.13.11.6). Catalysed by 3-hydroxyanthranilate 3,4-dioxygenase: haao (130431564).
6) 2-Amino-3-carboxymuconate semialdehyde <=> 2-Aminomuconate semialdehyde. 2-Amino-3-carboxymuconate semialdehyde <=> 2-Aminomuconate semialdehyde + CO2 (R04323, EC 4.1.1.45). Catalysed by aminocarboxymuconate-semialdehyde decarboxylase: acmsd (130427146).
7) 2-Aminomuconate semialdehyde <=> 2-Aminomuconate. 2-Aminomuconate semialdehyde + NAD+ + H2O <=> 2-Aminomuconate + H+ + NADH (R03889, EC 1.2.1.32). Catalysed by aminomuconate-semialdehyde dehydrogenase: aldh8a1 (130409047).

C5 isoprenoid biosynthesis, mevalonate pathway (module M00095, complete in this genome):
1) Acetyl-CoA <=> Acetoacetyl-CoA. Reaction R00238 (acat1, acat2, acaa2, hadhb, acaa1), as in step 28 of module M00087.
2) Acetoacetyl-CoA + Acetyl-CoA <=> (S)-3-Hydroxy-3-methylglutaryl-CoA. (S)-3-Hydroxy-3-methylglutaryl-CoA + CoA <=> Acetyl-CoA + H2O + Acetoacetyl-CoA (R01978, EC 2.3.3.10). Catalysed by hydroxymethylglutaryl-CoA synthase: hmgcs1 (130412202).
3) (S)-3-Hydroxy-3-methylglutaryl-CoA <=> (R)-Mevalonate. (R)-Mevalonate + CoA + 2 NADP+ <=> (S)-3-Hydroxy-3-methylglutaryl-CoA + 2 NADPH + 2 H+ (R02082, EC 1.1.1.34). Catalysed by hydroxymethylglutaryl-CoA reductase (NADPH): hmgcrb (130407552), hmgcra (130419877).
4) (R)-Mevalonate <=> (R)-5-Phosphomevalonate. ATP + (R)-Mevalonate <=> ADP + (R)-5-Phosphomevalonate (R02245, EC 2.7.1.36). Catalysed by mevalonate kinase: mvk (130419561).
5) (R)-5-Phosphomevalonate <=> (R)-5-Diphosphomevalonate. ATP + (R)-5-Phosphomevalonate <=> ADP + (R)-5-Diphosphomevalonate (R03245, EC 2.7.4.2). Catalysed by phosphomevalonate kinase: pmvk (130432699).
6) (R)-5-Diphosphomevalonate <=> Isopentenyl diphosphate. ATP + (R)-5-Diphosphomevalonate <=> ADP + Orthophosphate + Isopentenyl diphosphate + CO2 (R01121, EC 4.1.1.33). Catalysed by diphosphomevalonate decarboxylase: mvda (130435710).
7) Isopentenyl diphosphate <=> Dimethylallyl diphosphate (R01123, EC 5.3.3.2). Catalysed by isopentenyl-diphosphate Delta-isomerase: idi1 (130413311).

Steroid hormone biosynthesis, cholesterol => pregnenolone => progesterone (module M00107, complete in this genome):
1) Cholesterol <=> 20alpha-Hydroxycholesterol. Cholesterol + Oxygen + 2 H+ + 2 Reduced adrenal ferredoxin <=> 20alpha-Hydroxycholesterol + H2O + 2 Oxidized adrenal ferredoxin (R01454, EC 1.14.15.6). Catalysed by cholesterol monooxygenase (side-chain-cleaving): 130414250.
2) 20alpha-Hydroxycholesterol <=> 20alpha,22beta-Dihydroxycholesterol. 20alpha-Hydroxycholesterol + Oxygen + 2 Reduced adrenal ferredoxin + 2 H+ <=> 20alpha,22beta-Dihydroxycholesterol + H2O + 2 Oxidized adrenal ferredoxin (R04854, EC 1.14.15.6). Catalysed by cholesterol monooxygenase (side-chain-cleaving): 130414250.
3) From the substrate of step 1: Cholesterol <=> 22(R)-Hydroxycholesterol. Cholesterol + Oxygen + 2 Reduced adrenal ferredoxin + 2 H+ <=> 22(R)-Hydroxycholesterol + H2O + 2 Oxidized adrenal ferredoxin (R02723, EC 1.14.15.6). Catalysed by cholesterol monooxygenase (side-chain-cleaving): 130414250.
4) 22(R)-Hydroxycholesterol <=> 20alpha,22beta-Dihydroxycholesterol. 22(R)-Hydroxycholesterol + Oxygen + 2 Reduced adrenal ferredoxin + 2 H+ <=> 20alpha,22beta-Dihydroxycholesterol + H2O + 2 Oxidized adrenal ferredoxin (R04855, EC 1.14.15.6). Catalysed by cholesterol monooxygenase (side-chain-cleaving): 130414250.
5) 20alpha,22beta-Dihydroxycholesterol <=> Pregnenolone. 20alpha,22beta-Dihydroxycholesterol + Oxygen + 2 Reduced adrenal ferredoxin + 2 H+ <=> 4-Methylpentanal + Pregnenolone + 2 H2O + 2 Oxidized adrenal ferredoxin (R03933, EC 1.14.15.6). Catalysed by cholesterol monooxygenase (side-chain-cleaving): 130414250.
6) Pregnenolone <=> Progesterone. Pregnenolone + NAD+ <=> Progesterone + NADH + H+ (R02216, EC 1.1.1.145, 5.3.3.1). Catalysed by 3beta-hydroxy-Delta5-steroid dehydrogenase / steroid Delta-isomerase: hsd3b1 (130427658).

Pyrimidine degradation, uracil => beta-alanine, thymine => 3-aminoisobutanoate (module M00046, complete in this genome):
1) Uracil <=> 5,6-Dihydrouracil. 5,6-Dihydrouracil + NADP+ <=> Uracil + NADPH + H+ (R00978, EC 1.3.1.2). Catalysed by dihydropyrimidine dehydrogenase (NADP+): dpyda.1 (130412839), dpydb (130417895).
2) 5,6-Dihydrouracil <=> 3-Ureidopropionate. 5,6-Dihydrouracil + H2O <=> 3-Ureidopropionate (R02269, EC 3.5.2.2). Catalysed by dihydropyrimidinase: dpys (130432865).
3) 3-Ureidopropionate <=> beta-Alanine. 3-Ureidopropionate + H2O <=> beta-Alanine + CO2 + Ammonia (R00905, EC 3.5.1.6). Catalysed by beta-ureidopropionase: upb1 (130439877).
4) New starting compound: Thymine <=> (R)-5,6-Dihydrothymine. (R)-5,6-Dihydrothymine + NADP+ <=> Thymine + NADPH + H+ (R01415, EC 1.3.1.2). Catalysed by dihydropyrimidine dehydrogenase (NADP+): dpyda.1, dpydb.
5) (R)-5,6-Dihydrothymine <=> (R)-3-Ureidoisobutyrate. (R)-5,6-Dihydrothymine + H2O <=> (R)-3-Ureidoisobutyrate (R03055, EC 3.5.2.2). Catalysed by dihydropyrimidinase: dpys.
6) (R)-3-Ureidoisobutyrate <=> (R)-3-Amino-2-methylpropanoate. (R)-3-Ureidoisobutyrate + H2O <=> (R)-3-Amino-2-methylpropanoate + CO2 + Ammonia (R04666, EC 3.5.1.6). Catalysed by beta-ureidopropionase: upb1.

Tyrosine degradation, tyrosine => homogentisate (module M00044, complete in this genome):
1) L-Tyrosine <=> 3-(4-Hydroxyphenyl)pyruvate. L-Tyrosine + 2-Oxoglutarate <=> 3-(4-Hydroxyphenyl)pyruvate + L-Glutamate (R00734, EC 2.6.1.1, 2.6.1.5). Catalysed by tyrosine aminotransferase: tat; aspartate aminotransferase, cytoplasmic: got1 (130432224); aspartate aminotransferase, mitochondrial: got2b (130420737), got2a (130435991). Alternatively: L-Tyrosine + H2O + Oxygen <=> 3-(4-Hydroxyphenyl)pyruvate + Ammonia + Hydrogen peroxide (R00729, EC 1.4.3.2). Catalysed by L-amino-acid oxidase: il4i1 (130428904).
2) 3-(4-Hydroxyphenyl)pyruvate <=> Homogentisate. 3-(4-Hydroxyphenyl)pyruvate + Oxygen <=> Homogentisate + CO2 (R02521, EC 1.13.11.27). Catalysed by 4-hydroxyphenylpyruvate dioxygenase: hpda (130420147), hpdb (130440018).
3) Homogentisate <=> 4-Maleylacetoacetate. Homogentisate + Oxygen <=> 4-Maleylacetoacetate (R02519, EC 1.13.11.5). Catalysed by homogentisate 1,2-dioxygenase: hgd (130413691).
4) 4-Maleylacetoacetate <=> 4-Fumarylacetoacetate (R03181, EC 5.2.1.2). Catalysed by maleylacetoacetate isomerase: gstz1 (130436789).
5) 4-Fumarylacetoacetate <=> Acetoacetate + Fumarate. Acetoacetate + Fumarate <=> 4-Fumarylacetoacetate + H2O (R01364, EC 3.7.1.2). Catalysed by fumarylacetoacetase: fah (130437807).

Purine degradation, xanthine => urea (module M00546, complete in this genome):
1) Xanthine <=> Urate. Reaction R02103 (xdh), as in step 7 of module M00958. Alternatively: Reaction R02107 (xdh), as in step 7 of module M00958.
2) Urate <=> 5-Hydroxyisourate. Urate + Oxygen + H2O <=> 5-Hydroxyisourate + Hydrogen peroxide (R02106, EC 1.7.3.3). Catalysed by urate oxidase: uox (130410577).
3) 5-Hydroxyisourate <=> 5-Hydroxy-2-oxo-4-ureido-2,5-dihydro-1H-imidazole-5-carboxylate. 5-Hydroxyisourate + H2O <=> 5-Hydroxy-2-oxo-4-ureido-2,5-dihydro-1H-imidazole-5-carboxylate (R06601, EC 3.5.2.17). Catalysed by 5-hydroxyisourate hydrolase: urahb (130414369), uraha (130435487).
4) 5-Hydroxy-2-oxo-4-ureido-2,5-dihydro-1H-imidazole-5-carboxylate <=> (S)-Allantoin. 5-Hydroxy-2-oxo-4-ureido-2,5-dihydro-1H-imidazole-5-carboxylate <=> (S)-Allantoin + CO2 (R06604, EC 4.1.1.97). Catalysed by 2-oxo-4-hydroxy-4-carboxy-5-ureidoimidazoline decarboxylase: urad (130413354).
5) (S)-Allantoin <=> Allantoate. Reaction R02425. No gene is listed for this step.
6) Allantoate <=> Urea. Allantoate + H2O <=> (S)-Ureidoglycolate + Urea (R02422, EC 3.5.3.4). Catalysed by allantoicase: allc (130433889).

Tetrahydrobiopterin biosynthesis, GTP => BH4 (module M00842, complete in this genome):
1) GTP <=> Formamidopyrimidine nucleoside triphosphate. GTP + H2O <=> Formamidopyrimidine nucleoside triphosphate (R00428, EC 3.5.4.16). Catalysed by GTP cyclohydrolase IA: gch1 (130437036), gch2 (130439515).
2) Formamidopyrimidine nucleoside triphosphate <=> 2,5-Diaminopyrimidine nucleoside triphosphate. Formamidopyrimidine nucleoside triphosphate + H2O <=> 2,5-Diaminopyrimidine nucleoside triphosphate + Formate (R05046, EC 3.5.4.16). Catalysed by GTP cyclohydrolase IA: gch1, gch2.
3) 2,5-Diaminopyrimidine nucleoside triphosphate <=> 2,5-Diamino-6-(5'-triphosphoryl-3',4'-trihydroxy-2'-oxopentyl)-amino-4-oxopyrimidine (R05048, EC 3.5.4.16). Catalysed by GTP cyclohydrolase IA: gch1, gch2.
4) 2,5-Diamino-6-(5'-triphosphoryl-3',4'-trihydroxy-2'-oxopentyl)-amino-4-oxopyrimidine <=> 7,8-Dihydroneopterin 3'-triphosphate. 7,8-Dihydroneopterin 3'-triphosphate + H2O <=> 2,5-Diamino-6-(5'-triphosphoryl-3',4'-trihydroxy-2'-oxopentyl)-amino-4-oxopyrimidine (R04639, EC 3.5.4.16). Catalysed by GTP cyclohydrolase IA: gch1, gch2.
5) 7,8-Dihydroneopterin 3'-triphosphate <=> 6-Pyruvoyltetrahydropterin. 7,8-Dihydroneopterin 3'-triphosphate <=> 6-Pyruvoyltetrahydropterin + Triphosphate (R04286, EC 4.2.3.12). Catalysed by 6-pyruvoyltetrahydropterin/6-carboxytetrahydropterin synthase: pts (130438976).
6) 6-Pyruvoyltetrahydropterin <=> Tetrahydrobiopterin. Tetrahydrobiopterin + 2 NADP+ <=> 6-Pyruvoyltetrahydropterin + 2 NADPH + 2 H+ (R08208, EC 1.1.1.153). Catalysed by sepiapterin reductase: spra (130420068), sprb (130440007).

Pyrimidine deoxyribonucleotide biosynthesis, UDP => dTTP (module M00938, complete in this genome):
1) UDP <=> dUDP. Reaction R02018 (rrm1, 130434966), as in step 7 of module M00053.
2) dUDP <=> dUTP. Reaction R02331 (130415794, nme7, nme4, nme3, nme6, nme2a, ak9), as in step 8 of module M00053.
3) dUTP <=> dUMP. dUTP + H2O <=> dUMP + Diphosphate (R02100, EC 3.6.1.23). Catalysed by dUTP diphosphatase: dut (130435486).
4) dUMP <=> dTMP. dUMP + 5,10-Methylenetetrahydrofolate <=> Dihydrofolate + dTMP (R02101, EC 2.1.1.45). Catalysed by thymidylate synthase: tyms (130428316).
5) dTMP <=> dTDP. ATP + dTMP <=> ADP + dTDP (R02094, EC 2.7.4.9). Catalysed by dTMP kinase: dtymk (130425249).
6) dTDP <=> dTTP. ATP + dTDP <=> ADP + dTTP (R02093, EC 2.7.4.6). Catalysed by nucleoside-diphosphate kinase: 130415794, nme7, nme4, nme3, nme6, nme2a; adenylate/nucleoside-diphosphate kinase: ak9.

Guanine ribonucleotide biosynthesis, IMP => GDP,GTP (module M00050, complete in this genome):
1) IMP <=> Xanthosine 5'-phosphate. IMP + NAD+ + H2O <=> Xanthosine 5'-phosphate + NADH + H+ (R01130, EC 1.1.1.205). Catalysed by IMP dehydrogenase: impdh1b (130420599), impdh1a (130435704), impdh2 (130439943).
2) Xanthosine 5'-phosphate <=> GMP. ATP + Xanthosine 5'-phosphate + Ammonia <=> AMP + Diphosphate + GMP (R01230, EC 6.3.5.2). Catalysed by GMP synthase (glutamine-hydrolysing): gmps (130435723). Alternatively: ATP + Xanthosine 5'-phosphate + L-Glutamine + H2O <=> AMP + Diphosphate + GMP + L-Glutamate (R01231, EC 6.3.5.2). Catalysed by GMP synthase (glutamine-hydrolysing): gmps.
3) GMP <=> GDP. ATP + GMP <=> ADP + GDP (R00332, EC 2.7.4.8). Catalysed by guanylate kinase: guk1b (130407086), guk1a (130417486).
4) GDP <=> GTP. ATP + GDP <=> ADP + GTP (R00330, EC 2.7.4.6). Catalysed by nucleoside-diphosphate kinase: 130415794, nme7, nme4, nme3, nme6, nme2a; adenylate/nucleoside-diphosphate kinase: ak9.

Pyrimidine ribonucleotide biosynthesis, UMP => UDP/UTP,CDP/CTP (module M00052, complete in this genome):
1) UMP <=> UDP. ATP + UMP <=> ADP + UDP (R00158, EC 2.7.4.14). Catalysed by UMP-CMP kinase: cmpk1 (130418267); UMP-CMP kinase 2, mitochondrial: cmpk2 (130437237).
2) UDP <=> UTP. ATP + UDP <=> ADP + UTP (R00156, EC 2.7.4.6). Catalysed by nucleoside-diphosphate kinase: 130415794, nme7, nme4, nme3, nme6, nme2a; adenylate/nucleoside-diphosphate kinase: ak9.
3) UTP <=> CTP. ATP + UTP + Ammonia <=> ADP + Orthophosphate + CTP (R00571, EC 6.3.4.2). Catalysed by CTP synthase: 130415636, ctps1b (130432797). Alternatively: ATP + UTP + L-Glutamine + H2O <=> ADP + Orthophosphate + CTP + L-Glutamate (R00573, EC 6.3.4.2). Catalysed by CTP synthase: 130415636, ctps1b.
4) CTP <=> CDP. ATP + CDP <=> ADP + CTP (R00570, EC 2.7.4.6). Catalysed by nucleoside-diphosphate kinase: 130415794, nme7, nme4, nme3, nme6, nme2a; adenylate/nucleoside-diphosphate kinase: ak9.

C1-unit interconversion, eukaryotes (module M00141, complete in this genome):
1) Tetrahydrofolate <=> 5,10-Methylenetetrahydrofolate. 5,10-Methylenetetrahydrofolate + Glycine + H2O <=> Tetrahydrofolate + L-Serine (R00945, EC 2.1.2.1). Catalysed by glycine hydroxymethyltransferase: shmt2 (130424663), shmt1 (130426732).
2) 5,10-Methylenetetrahydrofolate <=> 5,10-Methenyltetrahydrofolate. 5,10-Methylenetetrahydrofolate + NADP+ <=> 5,10-Methenyltetrahydrofolate + NADPH (R01220, EC 1.5.1.5). Catalysed by methylenetetrahydrofolate dehydrogenase (NADP+) / methenyltetrahydrofolate cyclohydrolase / formyltetrahydrofolate synthetase: mthfd1a (130434065), mthfd1b (130436970). Alternatively: 5,10-Methylenetetrahydrofolate + NAD+ <=> 5,10-Methenyltetrahydrofolate + NADH (R01218, EC 1.5.1.15). Catalysed by methylenetetrahydrofolate dehydrogenase(NAD+) / 5,10-methenyltetrahydrofolate cyclohydrolase: mthfd2l (130407242), mthfd2 (130419825).
3) 5,10-Methenyltetrahydrofolate <=> 10-Formyltetrahydrofolate. 5,10-Methenyltetrahydrofolate + H2O <=> 10-Formyltetrahydrofolate + H+ (R01655, EC 3.5.4.9). Catalysed by methylenetetrahydrofolate dehydrogenase (NADP+) / methenyltetrahydrofolate cyclohydrolase / formyltetrahydrofolate synthetase: mthfd1a, mthfd1b; methylenetetrahydrofolate dehydrogenase(NAD+) / 5,10-methenyltetrahydrofolate cyclohydrolase: mthfd2l, mthfd2.
4) 10-Formyltetrahydrofolate <=> Tetrahydrofolate. Tetrahydrofolate + Formate + ATP <=> ADP + Orthophosphate + 10-Formyltetrahydrofolate (R00943, EC 6.3.4.3). Catalysed by methylenetetrahydrofolate dehydrogenase (NADP+) / methenyltetrahydrofolate cyclohydrolase / formyltetrahydrofolate synthetase: mthfd1a, mthfd1b; monofunctional C1-tetrahydrofolate synthase, mitochondrial: mthfd1l (130434287).

Catecholamine biosynthesis, tyrosine => dopamine => noradrenaline => adrenaline (module M00042, complete in this genome):
1) L-Tyrosine <=> 3,4-Dihydroxy-L-phenylalanine. L-Tyrosine + Oxygen <=> 3,4-Dihydroxy-L-phenylalanine + H2O (R00731, EC 1.14.18.1). Catalysed by tyrosinase: tyr (130428409). Alternatively: Tetrahydrobiopterin + L-Tyrosine + Oxygen <=> 3,4-Dihydroxy-L-phenylalanine + Dihydrobiopterin + H2O (R01815, EC 1.14.16.2). Catalysed by tyrosine 3-monooxygenase: th (130414100), th2 (130420954).
2) 3,4-Dihydroxy-L-phenylalanine <=> Dopamine. 3,4-Dihydroxy-L-phenylalanine <=> Dopamine + CO2 (R02080, EC 4.1.1.28). Catalysed by aromatic-L-amino-acid/L-tryptophan decarboxylase: ddc (130432937).
3) Dopamine <=> L-Noradrenaline. Dopamine + 2 Ascorbate + Oxygen <=> L-Noradrenaline + 2 Monodehydroascorbate + H2O (R02535, EC 1.14.17.1). Catalysed by dopamine beta-monooxygenase: dbh (130412074).
